One subsystem of 170 (SBRG/bigg_models), a genome-scale metabolic model of an organism or community that the file does not name: 5 reactions and 2 genes.

1. Tartrate facilitated transport periplasm
   L-tartrate [periplasm] ⇌ L-tartrate [cytosol]

2. Aminoimidazole riboside facilitated transport periplasm
   Aminoimidazole-riboside [periplasm] ⇌ Aminoimidazole-riboside [cytosol]

3. L cystine uptake via ABC system periplasm, EC 3.6.3.21
   H2O [cytosol] + L-Cystine [periplasm] + ATP [cytosol] → H+ [cytosol] + ADP [cytosol] + L-Cystine [cytosol] + Phosphate [cytosol]

4. Oxaloacetate transport via proton symport 2 H  periplasm
   Oxaloacetate [periplasm] + 2 H+ [periplasm] → 2 H+ [cytosol] + Oxaloacetate [cytosol]
   Genes: Y75_p3649

5. 4 hydroxyphenylacetate transport in via proton symport periplasm
   H+ [periplasm] + 4-Hydroxyphenylacetate [periplasm] → 4-Hydroxyphenylacetate [cytosol] + H+ [cytosol]
   Genes: Y75_p2209

Genes: Y75_p3649, Y75_p2209

Subsystem: Transport Inner Membrane